# Cardiolipin Biosynthesis CL(16:0/a-21:0/i-22:0/a-25:0) (SMP0282877)

Organism: Mus musculus
Category: Metabolite Pathway / Metabolic
Propagated by homology from SMP0208547

## Description
Cardiolipin (CL) is an important component of the inner mitochondrial membrane where it constitutes about 20% of the total lipid composition. It is essential for the optimal function of numerous enzymes that are involved in mitochondrial energy metabolism (Wikipedia). Cardiolipin biosynthesis occurs mainly in the mitochondria, but there also exists an alternative synthesis route for CDP-diacylglycerol that takes place in the endoplasmic reticulum. This second route may supplement this pathway. All membrane-localized enzymes are coloured dark green in the image. First, dihydroxyacetone phosphate (or glycerone phosphate) from glycolysis is used by the cytosolic enzyme glycerol-3-phosphate dehydrogenase [NAD(+)] to synthesize sn-glycerol 3-phosphate. Second, the mitochondrial outer membrane enzyme glycerol-3-phosphate acyltransferase esterifies an acyl-group to the sn-1 position of sn-glycerol 3-phosphate to form 1-acyl-sn-glycerol 3-phosphate (lysophosphatidic acid or LPA). Third, the enzyme 1-acyl-sn-glycerol-3-phosphate acyltransferase converts LPA into phosphatidic acid (PA or 1,2-diacyl-sn-glycerol 3-phosphate) by esterifying an acyl-group to the sn-2 position of the glycerol backbone. PA is then transferred to the inner mitochondrial membrane to continue cardiolipin synthesis. Fourth, magnesium-dependent phosphatidate cytidylyltransferase catalyzes the conversion of PA into CDP-diacylglycerol. Fifth, CDP-diacylglycerol--glycerol-3-phosphate 3-phosphatidyltransferase synthesizes phosphatidylglycerophosphate (PGP). Sixth, phosphatidylglycerophosphatase and protein-tyrosine phosphatase dephosphorylates PGP to form phosphatidylglycerol (PG). Last, cardiolipin synthase catalyzes the synthesis of cardiolipin by transferring a phosphatidyl group from a second CDP-diacylglycerol to PG. It requires a divalent metal cation cofactor.